# Phosphatidylcholine Biosynthesis PC(22:4(7Z,10Z,13Z,16Z)/16:1(9Z)) (SMP0150386, PW152055)

Organism: Bos taurus
Category: Metabolite Pathway / Metabolic
Propagated by homology from SMP0014886

## Reactions among these elements
1. Ethanolamine + Adenosine triphosphate => O-Phosphoethanolamine + Adenosine diphosphate + Hydrogen Ion; enzyme: Choline/ethanolamine kinase
2. Cytidine triphosphate + O-Phosphoethanolamine => Pyrophosphate + CDP-ethanolamine; enzyme: Ethanolamine-phosphate cytidylyltransferase (PCYT2)
3. CDP-ethanolamine + DG(22:4(7Z,10Z,13Z,16Z)/16:1(9Z)/0:0) => Cytidine monophosphate + PE(22:4(7Z,10Z,13Z,16Z)/16:1(9Z)); enzyme: Choline/ethanolaminephosphotransferase
4. S-Adenosylmethionine + PE(22:4(7Z,10Z,13Z,16Z)/16:1(9Z)) => S-Adenosylhomocysteine + PE-NMe(22:4(7Z,10Z,13Z,16Z)/16:1(9Z)); enzyme: Phosphatidylethanolamine N-methyltransferase
5. PE-NMe(22:4(7Z,10Z,13Z,16Z)/16:1(9Z)) + S-Adenosylmethionine => PE-NMe2(22:4(7Z,10Z,13Z,16Z)/16:1(9Z)) + S-Adenosylhomocysteine; enzyme: Phosphatidylethanolamine N-methyltransferase
6. S-Adenosylmethionine + PE-NMe2(22:4(7Z,10Z,13Z,16Z)/16:1(9Z)) => S-Adenosylhomocysteine + PC(22:4(7Z,10Z,13Z,16Z)/16:1(9Z)); enzyme: Phosphatidylethanolamine N-methyltransferase
7. Choline + Adenosine triphosphate => Phosphorylcholine + Adenosine diphosphate; enzyme: Choline/ethanolamine kinase
8. Phosphorylcholine + Cytidine triphosphate + Hydrogen Ion => CDP-Choline + Pyrophosphate; enzyme: Choline-phosphate cytidylyltransferase (PCYT2)
9. CDP-Choline + DG(22:4(7Z,10Z,13Z,16Z)/16:1(9Z)/0:0) => Cytidine monophosphate + Hydrogen Ion + PC(22:4(7Z,10Z,13Z,16Z)/16:1(9Z)); enzyme: Choline/ethanolaminephosphotransferase
10. Phosphorylcholine => CDP-Choline; enzyme: Choline-phosphate cytidylyltransferase A (PCYT2)
11. PS(22:4(7Z,10Z,13Z,16Z)/16:1(9Z)) => PE(22:4(7Z,10Z,13Z,16Z)/16:1(9Z)) + Carbon dioxide; enzyme: Phosphatidylserine decarboxylase

## Proteins
Ethanolamine-phosphate cytidylyltransferase (PCYT2, Q5EA75); Phosphatidylethanolamine N-methyltransferase (PEMT, Q7YRH6); Choline-phosphate cytidylyltransferase; Choline/ethanolamine kinase; Choline/EthanolaminePhosphoTransferase

## Genes in the diagram
CHKA, CHPT1

## Metabolites
Adenosine diphosphate; Adenosine triphosphate; Carbon dioxide; CDP-Choline; CDP-ethanolamine; Choline; Cytidine monophosphate; Cytidine triphosphate; DG(22:4(7Z,10Z,13Z,16Z)/16:1(9Z)/0:0); Ethanolamine; Hydrogen Ion; O-Phosphoethanolamine; PC(22:4(7Z,10Z,13Z,16Z)/16:1(9Z)); PE(22:4(7Z,10Z,13Z,16Z)/16:1(9Z)); PE-NMe(22:4(7Z,10Z,13Z,16Z)/16:1(9Z)); PE-NMe2(22:4(7Z,10Z,13Z,16Z)/16:1(9Z)); Phosphorylcholine; PS(22:4(7Z,10Z,13Z,16Z)/16:1(9Z)); Pyrophosphate; S-Adenosylhomocysteine; S-Adenosylmethionine

## Description
Phosphatidylcholines (PC) are a class of phospholipids that incorporate a phosphocholine headgroup into a diacylglycerol backbone. They are the most abundant phospholipid in eukaryotic cell membranes and has both structural and signalling roles. In eukaryotes, there exist two phosphatidylcholine biosynthesis pathways: the Kennedy pathway and the methylation pathway. The Kennedy pathway begins with the direct phosphorylation of free choline into phosphocholine followed by conversion into CDP-choline and subsequently phosphatidylcholine. It is the major synthesis route in animals. The methylation pathway involves the 3 successive methylations of phosphatidylethanolamine to form phosphatidylcholine. The first reaction of the Kennedy pathway involves the cytosol-localized enzyme choline/ethanolamine kinase catalyzing the conversion of choline into phosphocholine. Second, choline-phosphate cytidylyltransferase, localized to the endoplasmic reticulum membrane, catalyzes the conversion of phosphocholine to CDP-choline. Last, choline/ethanolaminephosphotransferase catalyzes phosphatidylcholine biosynthesis from CDP-choline. It requires either magnesium or manganese ions as cofactors. A parallel Kennedy pathway forms phosphatidylethanolamine from ethanolamine - the only difference being a different enzyme, ethanolamine-phosphate cytidylyltransferase, catalyzing the second step. Phosphatidylethanolamine is also synthesized from phosphatidylserine in the mitochondrial membrane by phosphatidylserine decarboxylase. Phosphatidylethanolamine funnels into the methylation pathway in which phosphatidylethanolamine N-methyltransferase (PEMT) then catalyzes three sequential N-methylation steps to convert phosphatidylethanolamine to phosphatidylcholine. PEMT uses S-adenosyl-L-methionine as a methyl donor.

## References
PMID 16305752, PMID 19393038, PMID 6859873